One subsystem of . (ModelSEED/MicrobiomeNotebooks), a genome-scale metabolic model of Bifidobacterium catenulatum DSM 16992 = JCM 1194 = LMG 11043: 7 reactions and 2 genes.
The model file names no subsystems; reactions are grouped by the subsystem or pathway that their identifiers have in BiGG, VMH, KEGG or MetaCyc, so a group may be only a fragment of its pathway.

1. ATP:riboflavin 5'-phosphotransferase, EC 2.7.1.26
   ATP + Riboflavin <-> ADP + FMN + H+  (cytosol)
   Genes: GMHOLO_01785

2. ATP:FMN adenylyltransferase, EC 2.7.7.2
   ATP + FMN -> PPi + FAD  (cytosol)
   Genes: GMHOLO_01785

3. 2,5-diamino-6-ribitylamino-4(3H)-pyrimidinone 5'-phosphate deaminase, EC 3.5.4.-
   H2O + H+ + 2,5-diamino-6-ribitylamino-4(3H)-pyrimidinone 5'-phosphate -> NH3 + 5-Amino-6--5-phosphoribitylaminouracil  (cytosol)
   Genes: GMHOLO_02095

4. pyrimidine phosphatase, EC 3.1.3.-, 3.1.3.104
   H2O + 5-Amino-6--5-phosphoribitylaminouracil -> 4--1-D-Ribitylamino-5-aminouracil + Phosphate  (cytosol)

5. GTP 7,8-8,9-dihydrolase (diphosphate-forming), EC 3.5.4.25
   3 H2O + GTP -> PPi + Formate + 3 H+ + 2,5-Diamino-6-(5'-phosphoribosylamino)-4-pyrimidineone  (cytosol)

6. 2,5-Diamino-6-hydroxy-4-(5-phosphoribosylamino)-pyrimidine 2-aminohydrolase, EC 3.5.4.26
   H2O + H+ + 2,5-Diamino-6-(5'-phosphoribosylamino)-4-pyrimidineone -> NH3 + 5-Amino-6--5-phosphoribosylaminouracil  (cytosol)
   Genes: GMHOLO_02095

7. 5-amino-6-(5-phosphoribitylamino)uracil:NADP+ 1'-oxidoreductase, EC 1.1.1.193
   NADPH + H+ + 5-Amino-6--5-phosphoribosylaminouracil -> NADP + 5-Amino-6--5-phosphoribitylaminouracil  (cytosol)

Genes: GMHOLO_01785, GMHOLO_02095

Subsystem: Riboflavin metabolism